Pyruvate metabolism in an organism or community that the file does not name
Subsystem of workspaceFinalTests12thSep (franciscozorrilla/Chalmers-iGEM2018), a genome-scale metabolic model of an organism or community that the file does not name. It holds 3 reactions.

1. oxaloacetate carboxy-lyase (pyruvate-forming) (r389), EC 1.1.1.38, 1.1.1.40, 4.1.1.3
   Oxaloacetate → CO2 + Pyruvate  (system)

2. ATP:pyruvate,phosphate phosphotransferase (r388), EC 2.7.9.1
   ATP + Phosphate + Pyruvate → AMP + Phosphoenolpyruvate + Diphosphate  (system)

3. glycerone-phosphate phosphate-lyase (methylglyoxal-forming) (r401), EC 4.2.3.3
   Dihydroxyacetone phosphate → Phosphate + Methylglyoxal  (system)